Prevotella ruminicola (ewi-byte/CowmunityModel): Naphthalene degradation
Organism: an organism or community that the file does not name
5 reactions and 1 gene.
The model file names no subsystems; reactions are grouped by the subsystem or pathway that their identifiers have in BiGG, VMH, KEGG or MetaCyc, so a group may be only a fragment of its pathway.

reaction | equation | compartment | EC | gene rule | PMID
rxn02107_c0: salicylaldehyde:NAD+ oxidoreductase | H2O + NAD + Salicylaldehyde ⇌ NADH + 2 H+ + SALC | cytosol_0 | 1.2.1.-, 1.2.1.65 | fig|81582.3.peg.635 | -
rxn04723_c0: rxn04723 | H2O + NAD + 3-Methylsalicylaldehyde ⇌ NADH + 2 H+ + 3-Methylsalicylate | cytosol_0 | 1.2.1.- | fig|81582.3.peg.635 | -
rxn04727_c0: rxn04727 | H2O + NAD + 1-Naphthaldehyde ⇌ NADH + 2 H+ + 1-Naphthoic acid | cytosol_0 | 1.2.1.- | fig|81582.3.peg.635 | -
rxn04737_c0: rxn04737 | H2O + NAD + 2-Naphthaldehyde ⇌ NADH + 2 H+ + 2-Naphthoic acid | cytosol_0 | 1.2.1.- | fig|81582.3.peg.635 | -
rxn04744_c0: rxn04744 | H2O + NAD + 4-Hydroxymethylsalicylaldehyde ⇌ NADH + 2 H+ + 4-Hydroxymethylsalicylate | cytosol_0 | 1.2.1.- | fig|81582.3.peg.635 | -